AGORA2 Escherichia coli KTE71: Citric acid cycle
Organism: Escherichia coli KTE71
24 reactions and 37 genes.

1. aconitase (half-reaction A, Citrate hydro-lyase) (ACONTa), EC 4.2.1.3
   Citrate <=> cis-Aconitate + H2O  (cytosol)
   Genes: A1UE_RS20940 or (A1UE_RS14540 and A1UE_RS14540)
   MetaNetX MNXR443

2. aconitase (half-reaction B, Isocitrate hydro-lyase) (ACONTb), EC 4.2.1.3
   cis-Aconitate + H2O <=> Isocitrate  (cytosol)
   Genes: A1UE_RS20940 or (A1UE_RS14540 and A1UE_RS14540)
   MetaNetX MNXR30609

3. isocitrate dehydrogenase NAD irreversible (ICDHxi)
   Isocitrate + NAD+ => 2-Oxoglutarate + CO2 + NADH  (cytosol)

4. 2-oxoglutarate dehydrogenase (r0163c), EC 1.2.4.2
   2-Oxoglutarate + H+ + Thiamine diphosphate => 3-Carboxy-1-hydroxypropyl-ThPP + CO2  (cytosol)
   Genes: 1182678.3.1086_11.peg or 1182678.3.1087_12.peg or 1182678.3.487_13.peg
   MetaNetX MNXR70375

5. 3-Carboxy-1-hydroxypropyl-ThPP:lipoamide (3CARLPDH), EC 1.2.4.2
   3-Carboxy-1-hydroxypropyl-ThPP + lipoamide <=> S-Succinyldihydrolipoamide + Thiamine diphosphate  (cytosol)
   Genes: 1182678.3.1086_11.peg or 1182678.3.1087_12.peg or 1182678.3.487_13.peg
   MetaNetX MNXR79613

6. Isocitrate Dehydrogenase (NADP) (ICDHy), EC 1.1.1.42
   Isocitrate + NADP+ => 2-Oxoglutarate + CO2 + NADPH  (cytosol)
   Genes: 1182678.3.1690_7.peg

7. Isocitrate lyase (ICL), EC 4.1.3.1
   Isocitrate => glyoxylate + Succinate  (cytosol)
   Genes: 1182678.3.5039_41.peg
   MetaNetX MNXR31733

8. succinate dehydrogenase (SUCD1i)
   FAD + Succinate => FADH2 + Fumarate  (cytosol)

9. fumarate reductase (FRD2), EC 1.3.99.1
   Fumarate + Menaquinol 8 => Menaquinone 8 + Succinate  (cytosol)
   Genes: 1182678.3.162_26.peg or 1182678.3.163_24.peg or 1182678.3.165_22.peg
   MetaNetX MNXR26704

10. succinate dehydrogenase (irreversible) (menaquinone8) (SUCDimq)
   Menaquinone 8 + Succinate => Fumarate + Menaquinol 8  (cytosol)
   Genes: 1182678.3.1081_29.peg or 1182678.3.1082_33.peg

11. fumarate reductase (FRD3), EC 1.3.99.1
   2-Demethylmenaquinol 8 + Fumarate => 2-Demethylmenaquinone 8 + Succinate  (cytosol)
   Genes: 1182678.3.162_26.peg or 1182678.3.163_24.peg or 1182678.3.165_22.peg
   MetaNetX MNXR69006

12. succinate dehydrogenase (irreversible) (SUCDi), EC 1.3.5.2
   Ubiquinone-8 + Succinate => Fumarate + Ubiquinol-8  (cytosol)
   Genes: 1182678.3.1081_29.peg or 1182678.3.1082_33.peg
   MetaNetX MNXR69008

13. fumarate reductase (FRD7), EC 1.3.99.1
   Fumarate + Ubiquinol-8 => Ubiquinone-8 + Succinate  (cytosol)

14. succinyl-CoA synthetase (ADP-forming) (SUCOAS), EC 6.2.1.5
   ATP + CoA + Succinate <=> ADP + phosphate + Succinyl-CoA  (cytosol)
   Genes: 1182678.3.1088_21.peg or 1182678.3.1089_20.peg
   MetaNetX MNXR4958

15. succinyl-CoA:enzyme N6-(dihydrolipoyl)lysine S-succinyltransferase, irreversible (r0556ci)
   dihydrolipoamide + Succinyl-CoA => S-Succinyldihydrolipoamide + CoA  (cytosol)
   Genes: 1182678.3.1086_11.peg or 1182678.3.1087_12.peg or 1182678.3.487_13.peg

16. Fumarase (FUM), EC 4.2.1.2
   Fumarate + H2O <=> L-malate  (cytosol)
   Genes: 1182678.3.146_36.peg or 1182678.3.2321_36.peg or 1182678.3.2322_34.peg or 1182678.3.96_35.peg
   Rhea 12463; KEGG R01082; MetaNetX MNXR99705

17. (S)-Malate:FAD oxidoreductase, irreversible (MALFADOi)
   FAD + L-malate => FADH2 + Oxaloacetate  (cytosol)
   Genes: WP_000758077.1 or A1UE_RS09100

18. Malate Dehydrogenase (MDH), EC 1.1.1.299, 1.1.1.37
   L-malate + NAD+ <=> H+ + NADH + Oxaloacetate  (cytosol)
   Genes: 1182678.3.4210_38.peg
   Rhea 21435; KEGG R00342; MetaNetX MNXR101439

19. ITP oxaloacetate carboxy lyase adding ITP phosphoenolpyruvate forming, irreversible (OAACLi)
   ITP(3-) + Oxaloacetate => CO2 + IDP(3-) + Phosphoenolpyruvate  (cytosol)
   Genes: A1UE_RS01735

20. Oxaloacetate synthase, reversible (OAASr), EC 2.3.3.1, 2.3.3.3, 4.1.3.7
   Citrate + CoA + H+ <=> Acetyl-CoA + H2O + Oxaloacetate  (cytosol)
   Genes: 1182678.3.1079.peg
   MetaNetX MNXR1298

21. phosphoenolpyruvate carboxykinase (PPCK), EC 4.1.1.49
   ATP + Oxaloacetate => ADP + CO2 + Phosphoenolpyruvate  (cytosol)
   Genes: A1UE_RS02905

22. malic enzyme (NAD) (ME1), EC 1.1.1.38
   L-malate + NAD+ => CO2 + NADH + Pyruvate  (cytosol)
   Genes: WP_000433476.1 or A1UE_RS13695
   MetaNetX MNXR3470

23. Citrate Lyase (CITL), EC 4.1.3.6
   Citrate => Acetate + Oxaloacetate  (cytosol)
   Genes: A1UE_RS18675 or A1UE_RS18680 or A1UE_RS18670
   Rhea 10763; KEGG R00362; MetaNetX MNXR96731

24. succinate dehyrdogenase (SUCD4), EC 1.3.99.1
   FADH2 + Ubiquinone-8 <=> FAD + Ubiquinol-8  (cytosol)
   Genes: ((WP_000775540.1 or A1UE_RS21915 or A1UE_RS18185 or A1UE_RS22385) and (A1UE_RS18180 or A1UE_RS22390)) or A1UE_RS18195 or A1UE_RS18190
   MetaNetX MNXR84240